A KEGG organism pathway
Organism: Yersinia pestis 91001 (biovar Microtus) (Prokaryotes > Bacteria > Enterobacteria > Yersinia)
The steps and any description are KEGG's general ones. This genome's genes are matched to them by orthology.

Reaction sequence 1:
(1) D-Glucose 1-phosphate => dTDP-glucose. dTTP + D-Glucose 1-phosphate <=> Diphosphate + dTDP-glucose (R02328, EC 2.7.7.24). Catalysed by glucose-1-phosphate thymidylyltransferase: rffH (YP_3184).
(2) dTDP-glucose => dTDP-4-oxo-6-deoxy-D-glucose. dTDP-glucose <=> dTDP-4-oxo-6-deoxy-D-glucose + H2O (R06513, EC 4.2.1.46). Catalysed by dTDP-glucose 4,6-dehydratase: rffG (YP_3183).
(3) dTDP-4-oxo-6-deoxy-D-glucose => dTDP-4-amino-4,6-dideoxy-D-galactose. dTDP-4-amino-4,6-dideoxy-D-galactose + 2-Oxoglutarate <=> dTDP-4-oxo-6-deoxy-D-glucose + L-Glutamate (R04438, EC 2.6.1.59). Catalysed by dTDP-4-amino-4,6-dideoxygalactose transaminase: rffA (YP_3186).
(4) dTDP-4-amino-4,6-dideoxy-D-galactose => dTDP-4-acetamido-4,6-dideoxy-alpha-D-galactose. Acetyl-CoA + dTDP-4-amino-4,6-dideoxy-D-galactose <=> CoA + dTDP-4-acetamido-4,6-dideoxy-alpha-D-galactose (R10142, EC 2.3.1.210). Catalysed by dTDP-4-amino-4,6-dideoxy-D-galactose acyltransferase: rffC (YP_3185).

Reaction sequence 2:
(1) UDP-N-acetyl-alpha-D-glucosamine <=> UDP-N-acetyl-D-mannosamine (R00420, EC 5.1.3.14). Catalysed by UDP-N-acetylglucosamine 2-epimerase (non-hydrolysing): rffE (YP_3181).
(2) UDP-N-acetyl-D-mannosamine => UDP-N-acetyl-D-mannosaminouronate. UDP-N-acetyl-D-mannosamine + 2 NAD+ + H2O <=> UDP-N-acetyl-D-mannosaminouronate + 2 NADH + 2 H+ (R03317, EC 1.1.1.336). Catalysed by UDP-N-acetyl-D-mannosaminuronic acid dehydrogenase: rffD (YP_3182).

Reaction sequence 3 (genes listed for only part of it):
(1) D-Glucose 1-phosphate <=> CDP-glucose. CTP + D-Glucose 1-phosphate <=> Diphosphate + CDP-glucose (R00956, EC 2.7.7.33). Catalysed by glucose-1-phosphate cytidylyltransferase: ddhA (YP_0815).
(2) CDP-glucose => CDP-4-dehydro-6-deoxy-D-glucose. CDP-glucose <=> CDP-4-dehydro-6-deoxy-D-glucose + H2O (R02426, EC 4.2.1.45). Catalysed by CDP-glucose 4,6-dehydratase: wcaG1 (YP_0816).
(3) CDP-4-dehydro-6-deoxy-D-glucose => CDP-4-dehydro-3,6-dideoxy-D-glucose. CDP-4-dehydro-3,6-dideoxy-D-glucose + NAD+ + H2O <=> CDP-4-dehydro-6-deoxy-D-glucose + NADH + H+ (R03391, EC 1.17.1.1). Catalysed by CDP-4-dehydro-6-deoxyglucose reductase, E3: ddhD (YP_0814); CDP-4-dehydro-6-deoxyglucose reductase, E1: ddhC (YP_0817). Alternatively: CDP-4-dehydro-3,6-dideoxy-D-glucose + NADP+ + H2O <=> CDP-4-dehydro-6-deoxy-D-glucose + NADPH + H+ (R03392, EC 1.17.1.1). Catalysed by CDP-4-dehydro-6-deoxyglucose reductase, E3: ddhD; CDP-4-dehydro-6-deoxyglucose reductase, E1: ddhC.
(4) CDP-4-dehydro-3,6-dideoxy-D-glucose => CDP-3,6-dideoxy-D-glucose. CDP-3,6-dideoxy-D-glucose + NADP+ <=> CDP-4-dehydro-3,6-dideoxy-D-glucose + NADPH + H+ (R04265, EC 1.1.1.342). Catalysed by CDP-paratose synthetase: prt (YP_0818).
(5) CDP-3,6-dideoxy-D-glucose <=> CDP-3,6-dideoxy-D-mannose. Reaction R04266. No gene is listed for this step.

Further reactions:
- UDP-glucose => UDP-glucuronate. UDP-glucose + H2O + 2 NAD+ <=> UDP-glucuronate + 2 NADH + 2 H+ (R00286, EC 1.1.1.22). Catalysed by UDPglucose 6-dehydrogenase: ugd (YP_1973).
- GDP-4-dehydro-6-deoxy-D-mannose => GDP-L-fucose. GDP-L-fucose + NADP+ <=> GDP-4-dehydro-6-deoxy-D-mannose + NADPH + H+ (R05692, EC 1.1.1.271). Catalysed by GDP-L-fucose synthase: wcaG2 (YP_0826).
- D-Glucose 1-phosphate <=> UDP-glucose. UTP + D-Glucose 1-phosphate <=> Diphosphate + UDP-glucose (R00289, EC 2.7.7.9). Catalysed by UTP--glucose-1-phosphate uridylyltransferase: galU1 (YP_1428), galF (YP_1429).
- N-Acetyl-alpha-D-glucosamine 1-phosphate => UDP-N-acetyl-alpha-D-glucosamine. UTP + N-Acetyl-alpha-D-glucosamine 1-phosphate <=> Diphosphate + UDP-N-acetyl-alpha-D-glucosamine (R00416, EC 2.7.7.23). Catalysed by bifunctional UDP-N-acetylglucosamine pyrophosphorylase / glucosamine-1-phosphate N-acetyltransferase: glmU (YP_4026).

Other genes on the map:
- galE (YP_1020): UDP-glucose 4-epimerase [K01784; EC 5.1.3.2]
- manA (YP_2060): mannose-6-phosphate isomerase [K01809; EC 5.3.1.8]
- manB2 (YP_2298): phosphomannomutase [K01840; EC 5.4.2.8]
- manB1 (YP_0829): phosphomannomutase [K01840; EC 5.4.2.8]

Compounds on the reference map, across all species:
UDP-glucose; UDP-N-acetyl-alpha-D-glucosamine; UDP-alpha-D-galactose; D-Fructose 6-phosphate; GDP-mannose; D-Glucose 1-phosphate; CMP-N-acetylneuraminate; UDP-glucuronate; UDP-N-acetyl-D-galactosamine; N-Acetylneuraminate; D-Mannose 6-phosphate; GDP-L-fucose; CDP-glucose; UDP-D-galacturonate; D-Mannose 1-phosphate; N-Acetyl-D-mannosamine; dTDP-4-dehydro-beta-L-rhamnose; dTDP-glucose; UDP-N-acetyl-D-mannosamine; CDP-4-dehydro-6-deoxy-D-glucose; GDP-4-dehydro-6-deoxy-D-mannose; CDP-abequose; UDP-L-iduronate; GDP-6-deoxy-D-talose; GDP-6-deoxy-D-mannose; dTDP-6-deoxy-beta-L-talose; dTDP-L-rhamnose; CDP-3,6-dideoxy-D-glucose; CDP-3,6-dideoxy-D-mannose; UDP-alpha-D-galactofuranose; dTDP-4-amino-4,6-dideoxy-D-glucose; CDP-4-dehydro-3,6-dideoxy-D-glucose; dTDP-4-amino-4,6-dideoxy-D-galactose; N-Acetyl-alpha-D-glucosamine 1-phosphate; UDP-N-acetyl-2-amino-2-deoxy-D-glucuronate; UDP-2-acetamido-4-dehydro-2,6-dideoxyglucose; UDP-2-acetamido-4-amino-2,4,6-trideoxy-alpha-D-glucose; dTDP-4-acetamido-4,6-dideoxy-D-glucose; UDP-N-acetyl-D-mannosaminouronate; dTDP-D-fucose; dTDP-4-oxo-6-deoxy-D-glucose; dTDP-3-oxo-6-deoxy-D-glucose; dTDP-3-amino-3,6-dideoxy-D-glucose; UDP-N-acetyl-D-galactosaminuronic acid; CDP-4-dehydro-3,6-dideoxy-D-glucose epimer; CDP-ascarylose; UDP-2,3-diacetamido-2,3-dideoxy-alpha-D-glucuronate; UDP-2,3-diacetamido-2,3-dideoxy-alpha-D-mannuronate; UDP-2-acetamido-2,6-dideoxy-beta-L-arabino-hexos-4-ulose; dTDP-3-amino-3,6-dideoxy-alpha-D-galactopyranose; dTDP-3-dehydro-6-deoxy-alpha-D-galactopyranose; UDP-4-amino-4,6-dideoxy-N-acetyl-beta-L-altrosamine; UDP-2,4-bis(acetamido)-2,4,6-trideoxy-beta-L-altropyranose; 2,4-Bis(acetamido)-2,4,6-trideoxy-beta-L-altropyranose; Pseudaminic acid; CMP-pseudaminic acid; dTDP-3-acetamido-3,6-dideoxy-alpha-D-galactopyranose; UDP-2-acetamido-3-amino-2,3-dideoxy-alpha-D-glucuronate; UDP-2-acetamido-2-deoxy-alpha-D-ribo-hex-3-uluronate; dTDP-4-acetamido-4,6-dideoxy-alpha-D-galactose; GDP-4-dehydro-3,6-dideoxy-alpha-D-mannose; GDP-beta-L-colitose; GDP-4-amino-4,6-dideoxy-alpha-D-mannose; GDP-4-acetamido-4,6-dideoxy-alpha-D-mannose; dTDP-alpha-D-fucofuranose; UDP-2-acetamido-2,6-dideoxy-beta-L-talose; UDP-2-acetamido-2,6-dideoxy-beta-L-lyxo-4-hexulose; UDP-N-acetyl-beta-L-fucosamine; UDP-2-acetamido-2-deoxy-alpha-D-galacturonamide; UDP-2,3-dideoxy-2-acetamido-3-acetamidino-alpha-D-mannuronic acid; UDP-2-acetamido-4-(D-alanylamino)-2,4,6-trideoxy-alpha-D-glucopyranose; UDP-2-acetamido-4-(D-alanylamino)-2,4,6-trideoxy-alpha-D-mannopyranose; 2-Acetamido-4-(D-alanylamino)-2,4,6-trideoxy-D-mannopyranose; 5-N-Acetyl-7-N-(D-alanyl)-legionaminic acid; CMP-5-N-acetyl-7-N-(D-alanyl)-legionaminic acid; UDP-2,4-diacetamido-2,4,6-trideoxy-beta-L-idose; UDP-2,4-diacetamido-2,4,6-trideoxy-beta-L-gulose; 2,4-Diacetamido-2,4,6-trideoxy-beta-L-gulose; 5,7-Diacetamido-3,5,7,9-tetradeoxy-L-glycero-D-galacto-non-2-ulosonic acid; CMP-5,7-diacetamido-3,5,7,9-tetradeoxy-L-glycero-D-galacto-non-2-ulosonic acid; dTDP-3-acetamido-3,6-dideoxy-alpha-D-glucose; UDP-2-acetamido-2,6-dideoxy-beta-L-mannose; UDP-2-acetamido-2,6-dideoxy-beta-L-glucose; UDP-2-acetamido-2,6-dideoxy-alpha-D-galactose; UDP-2-acetamido-2,6-dideoxy-alpha-D-glucose; UDP-2,6-dideoxy-2-acetamidino-beta-L-galactose; UDP-4-amino-4,6-dideoxy-N-acetyl-beta-L-idosamine; GDP-N-formyl-alpha-D-perosamine; UDP-2-acetamido-4-amino-2,4,6-trideoxy-D-galactose; UDP-2-acetamido-2-deoxy-L-altruronic acid

This pathway is O-Antigen nucleotide sugar biosynthesis - Yersinia pestis 91001 (biovar Microtus).
KEGG pathway ypm00541
Class: Metabolism > Glycan biosynthesis and metabolism

The O-antigen is a repetitive glycan polymer with a repeat unit of two to six sugar residues, and comprises the outermost and immunogenic domain of the lipopolysaccharide (map00540). Most of the sugar residues are derived from nucleotide sugars and the genes for their biosynthesis seem to be well conserved among Gram-negative bacterial species. They include UDP-sugars synthesized from Glc-1P via UDP-Glc or from GlcNAc-1P via UDP-GlcNAc, GDP-sugars synthesized from Fru-6P via GDP-Man, and dTDP-sugars and CDP-sugars synthesized from Glc-1P via dTDP-Glc and CDP-Glc, respectively. CMP-sugars are also synthesized from UDP-GlcNAc. The O-antigen nucleotide sugar biosynthesis genes often form gene clusters with glycosyltransferase genes and other processing genes such as for translocation and polymerization.

Modules complete in this genome:
- CMP-KDO biosynthesis, ribulose-5P => CMP-KDO (M00063)
- ADP-LDmanHep biosynthesis, sedoheptulose-7P => ADP-LDmanHep (M00064)
- Und-P-alpha-L-Ara4N biosynthesis, UDP-Glc => UDP-L-Ara4FN => Und-P-alpha-L-Ara4N (M00761)
- UDP-ManNAcA biosynthesis, UDP-GlcNAc => UDP-ManNAcA (M01014)
- dTDP-D-Fuc4NAc biosynthesis, Glc-1P => dTDP-D-Fuc4NAc (M01025)

Related pathways:
- Amino sugar and nucleotide sugar metabolism
